One subsystem of AGORA2 Eggerthella sp YY7918, a genome-scale metabolic model of Eggerthella sp YY7918, version 2.01: 14 reactions and 14 genes.

1. N-Acetylglucosamine-6-Phosphate Deacetylase, EC 3.5.1.25
   N-acetyl-D-glucosamine 6-phosphate(2-) + Water => Acetate + D-Glucosamine 6-phosphate  (cytosol)
   Genes: 502558.6.peg.923
   Rhea 22939; KEGG R02059; MetaNetX MNXR95528

2. Glucosamine-6-Phosphate Deaminase, EC 3.5.99.6
   D-Glucosamine 6-phosphate + Water => D-Fructose 6-phosphate + Ammonium  (cytosol)
   Genes: 502558.6.peg.922
   Rhea 12175; KEGG R00765; MetaNetX MNXR99905

3. Glutamine-Fructose-6-Phosphate Transaminase, EC 2.6.1.16
   D-Fructose 6-phosphate + L-glutamine => D-Glucosamine 6-phosphate + L-glutamate  (cytosol)
   Genes: 502558.4.2031.peg
   MetaNetX MNXR100107

4. Hexosaminidase, EC 3.2.1.52
   N,N-diacetylchitobiose + Water <=> 2 N-acetyl-D-glucosamine  (cytosol)
   Genes: 502558.6.peg.405
   MetaNetX MNXR5635

5. N-Acetylglucosamine 2-Epimerase, EC 5.1.3.8
   N-acetyl-D-glucosamine <=> N-acetyl-D-mannosamine  (cytosol)
   Genes: 502558.6.peg.932
   KEGG R01207; MetaNetX MNXR95247

6. N-acetylneuraminate synthase, EC 2.5.1.56, 4.1.3.19
   N-acetyl-D-mannosamine + Water + Phosphoenolpyruvate => N-acetylneuraminate + hydrogenphosphate  (cytosol)
   Genes: 502558.6.peg.845 or 502558.6.peg.1566
   MetaNetX MNXR26433

7. CMP Sialic Acid Synthase, EC 2.7.7.43
   N-acetylneuraminate + CTP => CMP-N-acetyl-beta-neuraminate(2-) + Diphosphate  (cytosol)
   Genes: 502558.6.peg.1567 or 502558.6.peg.846
   MetaNetX MNXR68555

8. UDP-N-acetyl-D-glucosamine 2-epimerase (Hydrolysis), EC 3.2.1.183, 5.1.3.14, 5.1.3.7
   Water + UDP-N-acetyl-alpha-D-glucosamine(2-) <=> N-acetyl-D-mannosamine + proton + UDP  (cytosol)
   Genes: 502558.6.peg.658
   KEGG R00414; MetaNetX MNXR105025

9. UDP-N-Acetylglucosamine Diphosphorylase, EC 2.7.7.23
   N-Acetyl-D-glucosamine 1-phosphate + proton + UTP => Diphosphate + UDP-N-acetyl-alpha-D-glucosamine(2-)  (cytosol)
   Genes: 502558.4.145_5_4.peg
   MetaNetX MNXR105033

10. UDP-N-acetylglucosamine 2-epimerase, EC 5.1.3.14
   UDP-N-acetyl-alpha-D-glucosamine(2-) <=> UDP-N-acetyl-D-mannosamine  (cytosol)
   Genes: 502558.6.peg.658
   MetaNetX MNXR55976

11. beta-1,4-N-acetylmannosaminyltransferase, EC 2.4.1.187
   UDP-N-acetyl-D-mannosamine + Undecaprenyl diphospho N-acetyl-glucosamine <=> N-Acetyl-beta-D-mannosaminyl-1,4-N-acetyl-D- glucosaminyldiphosphoundecaprenol + proton + UDP  (cytosol)
   MetaNetX MNXR71097

12. UDP-N-Acetylglucosamine 4-Epimerase, EC 5.1.3.7
   UDP-N-acetyl-alpha-D-glucosamine(2-) <=> UDP-N-acetyl-D-galactosamine(2-)  (cytosol)
   Genes: 502558.6.peg.2675
   MetaNetX MNXR55978

13. UDP-N-acetylglucosamine 1-carboxyvinyltransferase (EC 2.5.1.7)
   Phosphoenolpyruvate + UDP-N-acetyl-alpha-D-glucosamine(2-) <=> hydrogenphosphate + UDP-N-acetyl-3-O-(1-carboxyvinyl)-D-glucosamine  (cytosol)
   Genes: 502558.6.peg.983
   MetaNetX MNXR55980

14. UDPgalactopyranose mutase, EC 5.4.99.9
   UDP-D-galactose(2-) => UDP-D-galacto-1,4-furanose  (cytosol)
   Genes: 502558.6.peg.1232
   MetaNetX MNXR55999

Genes: 502558.6.peg.932, 502558.6.peg.845, 502558.6.peg.1566, 502558.6.peg.923, 502558.6.peg.405, 502558.6.peg.1567, 502558.6.peg.846, 502558.6.peg.922, 502558.4.2031.peg, 502558.6.peg.658, 502558.6.peg.2675, 502558.6.peg.983, 502558.4.145_5_4.peg, 502558.6.peg.1232

Subsystem: Aminosugar metabolism